Ubiquinone and other terpenoid-quinone biosynthesis in Cellulosilyticum ruminicola
Subsystem of 425254.0 (lanl/friendlyNets), a genome-scale metabolic model of Cellulosilyticum ruminicola. It holds 11 reactions and 7 genes.
The model file names no subsystems; reactions are grouped by the subsystem or pathway that their identifiers have in BiGG, VMH, KEGG or MetaCyc, so a group may be only a fragment of its pathway.

- 2-Oxoglutarate + L-Tyrosine ⇌ L-Glutamate + p-hydroxyphenylpyruvate in the cytosol. L-Tyrosine:2-oxoglutarate aminotransferase (EC 2.6.1.1, 2.6.1.5, 2.6.1.57), encoded by WP_054743945.1 or WP_054743945.1 or WP_083461444.1 or WP_054743945.1 or WP_054740246.1 or WP_054742200.1 or WP_054742886.1 or WP_054739287.1 or WP_054743099.1.
- Chorismate → 4-Hydroxybenzoate + Pyruvate in the cytosol. chorismate pyruvate-lyase (4-hydroxybenzoate-forming) (EC 4.1.3.40), no gene assigned.
- 4-Hydroxybenzoate + Farnesylfarnesylgeraniol → 3-Octaprenyl-4-hydroxybenzoate + PPi + H+ in the cytosol. all-trans-octaprenyl-diphosphate:4-hydroxybenzoate 3-octaprenyltransferase (EC 2.5.1.-, 2.5.1.39), no gene assigned.
- Chorismate → Isochorismate in the cytosol. Chorismate hydroxymutase (EC 5.4.4.2, 5.4.99.6), no gene assigned.
- Isochorismate + 2-Oxoglutarate + H+ → CO2 + 2-Succinyl-5-enolpyruvyl-6-hydroxy-3-cyclohexene-1-carboxylate in the cytosol. 2-succinyl-5-enolpyruvyl-6-hydroxy-3-cyclohexene-1-carboxylate synthase (EC 2.2.1.9), no gene assigned.
- 2-Succinyl-5-enolpyruvyl-6-hydroxy-3-cyclohexene-1-carboxylate → SHCHC + Pyruvate in the cytosol. 2-succinyl-6-hydroxy-2,4-cyclohexadiene-1-carboxylate synthase (EC 4.2.99.20), no gene assigned.
- SHCHC → H2O + Succinylbenzoate in the cytosol. (1R,6R)-6-hydroxy-2-succinylcyclohexa-2,4-diene-1-carboxylate hydrolyase (2-succinylbenzoate-forming) (EC 4.2.1.113), no gene assigned.
- Succinylbenzoate + ATP + CoA → PPi + AMP + H+ + Succinylbenzoyl-CoA in the cytosol. O-Succinylbenzoate:CoA ligase (AMP-forming) (EC 6.2.1.26), no gene assigned.
- 2-Octaprenyl-6-methoxyphenol + NADPH + O2 → H2O + NADP + H+ + 2-Octaprenyl-6-methoxy-1,4-benzoquinone in the cytosol. rxn03396 (EC 1.14.13.-), no gene assigned.
- 2-Octaprenyl-6-methoxy-1,4-benzoquinone + S-Adenosyl-L-methionine → 2-Octaprenyl-3-methyl-6-methoxy-1,4-benzoquinone + S-Adenosyl-homocysteine + H+ in the cytosol. rxn03397_c0 (EC 2.1.1.201), no gene assigned.
- NADPH + O2 + H+ + 2-Octaprenyl-3-methyl-6-methoxy-1,4-benzoquinone → 2-Octaprenyl-3-methyl-5-hydroxy-6-methoxy-1,4-benzoquinone + H2O + NADP in the cytosol. 2-Octaprenyl-3-methyl-6-methoxy-1,4-benzoquinone ,NADPH2:oxygen oxidoreductase (EC 1.14.13.-), no gene assigned.